Lactobacillus aviarius strain UMNLAv7 (Tjmoutinho/Lactobacillus): Exchange and demand reactions
Organism: Ligilactobacillus aviarius
86 reactions.

Boundary reactions, extracellular, both ways: Pb; Glycine; H+; Salicin; Cd2+; GLUM; D-Fructose; Glycerol-3-phosphate; H2O; Cu2+; L-Arabinose; D-Mannitol; NH3; L-Arginine; Ornithine; Maltose; Glycerol; Phosphate; Zn2+; Sucrose; Dulcose; D-Serine; L-Glutamate; GABA; L-Serine; Xylose; N-Acetyl-D-glucosamine; Ursin; XAN; Allantoin; Riboflavin; Sorbitol; D-Alanine; Galactose; Cytosine; Mg; D-Mannose; Thiamin; L-Lysine; fe3; Na+; Mn2+; Co2+; Hg2+; D-Glucose; TRHL; D-Ribose; HYXN; BIOT; O2; Uracil; K+; CELB; Carnitine; gamma-butyrobetaine; CO2; Gly-Leu; L-Tryptophan; CoA; Lanosterol; L-Isoleucine; Spermidine; S-Adenosyl-L-methionine; Oxidized glutathione; L-Tyrosine; Putrescine; Cl-; Menaquinone 7; L-Glutamine; L-Valine; Heme; Folate; Sulfate; Dephospho-CoA; Ca2+; L-Asparagine; meso-2,6-Diaminopimelate; NADP; L-Histidine; Gly-Phe; ocdca; dGTP; L-Methionine; gly-pro-L; Cobinamide.

Boundary reactions, cytosol, both ways: Biomass.